Nitrogen metabolism in Thermoanaerobacter tengcongensis (strain DSM 15242 / JCM 11007 / NBRC 100824 / MB4)
Subsystem of Path2Models BMID000000141234, a genome-scale metabolic model of Thermoanaerobacter tengcongensis (strain DSM 15242 / JCM 11007 / NBRC 100824 / MB4). It holds 8 reactions and 10 genes.
The model assigns no subsystems; reactions are grouped by the KEGG pathway of their KEGG reaction, so a group may be only a fragment of its pathway. Arrows are two-way because the pipeline did not curate directions.

reaction | equation | compartment | EC | gene rule | PMID
MNXR32767_i: L-Glutamate:ammonia ligase (ADP-forming) | H(+) + L-glutamine zwitterion + ADP + phosphate <=> NH4(+) + ATP + L-glutamate | intracellular | 6.3.1.2 | TTE0821 | -
MNXR31609_i: L-Glutamate:NADP+ oxidoreductase (transaminating) | H(+) + 2-oxoglutarate + L-glutamine zwitterion + NADPH <=> NADP(+) + 2 L-glutamate | intracellular | 1.4.1.13 | TTE0567 or TTE0693 or TTE1205 or TTE1206 or TTE1344 or TTE1368 or TTE0817 | -
MNXR31608_i: L-glutamate:NAD+ oxidoreductase (transaminating) | H(+) + NADH(2-) + 2-oxoglutarate + L-glutamine zwitterion <=> NAD(+) + 2 L-glutamate | intracellular | 1.4.1.14 | TTE0567 or TTE0693 or TTE1205 or TTE1206 or TTE1344 or TTE1368 or TTE0817 | -
MNXR32818_i: L-glutamate:NAD+ oxidoreductase (deaminating) | H2O + NAD(+) + L-glutamate <=> H(+) + NADH(2-) + NH4(+) + 2-oxoglutarate | intracellular | 1.4.1.2, 1.4.1.3, 1.4.1.4 | TTE1205 or TTE1344 or TTE0567 or TTE0693 or TTE1206 or TTE1368 | -
MNXR33333_i: L-Glutamate:NADP+ oxidoreductase (deaminating) | H2O + NADP(+) + L-glutamate <=> H(+) + NH4(+) + 2-oxoglutarate + NADPH | intracellular | 1.4.1.13, 1.4.1.2, 1.4.1.3, 1.4.1.4 | TTE0567 or TTE0693 or TTE1205 or TTE1206 or TTE1344 or TTE1368 | -
MNXR6370_i: Carbon-dioxide:ammonia ligase (ADP-forming,carbamate-phosphorylating) | 3 H(+) + carbamoyl phosphate(2-) + 2 ADP + phosphate <=> CO(2) + NH4(+) + H2O + 2 ATP | intracellular | 6.3.4.16 | TTE0533 | -
MNXR7368_i: ammonia:NAD+ oxidoreductase | 2 H(+) + NADH(2-) + hydroxylamine <=> NH4(+) + H2O + NAD(+) | intracellular | 1.7.1.10, 1.7.99.1 | MetaCyc_GJEB_4989_MONOMER | -
MNXR5992_i: ATP:carbamate phosphotransferase | ATP + carbamate <=> carbamoyl phosphate(2-) + ADP | intracellular | 2.7.2.2, 6.3.4.16 | TTE0533 | -